L-isoleucine biosynthesis II in an organism or community that the file does not name
Subsystem of Generated from BioCyc Pathway/Genome Database (eriwitt/HelpColForPTools), a genome-scale metabolic model of an organism or community that the file does not name. It holds 8 reactions and 11 genes.

- acetyl-CoA + pyruvate + H2O -> H+ + (R)-citramalate + CoA in the CCO-CYTOSOL. rxn05109 (EC 2.3.1.182), encoded by Swol_2143.
- (R)-citramalate <-> citraconate + H2O in the CCO-CYTOSOL. R-2-METHYLMALATE-DEHYDRATASE-RXN (EC 4.2.1.35), encoded by (Swol_0376) or (Swol_0377) or (Swol_2141) or (Swol_2142).
- citraconate + H2O -> (2R,3S)-3-methylmalate in the CCO-CYTOSOL. RXN-7744, encoded by Swol_0376.
- (2R,3S)-3-methylmalate + NAD+ -> 2-oxobutanoate + CO2 + NADH in the CCO-CYTOSOL. RXN-7745 (EC 1.1.1.-), encoded by Swol_2140.
- H+ + pyruvate + 2-oxobutanoate -> (S)-2-aceto-2-hydroxybutanoate + CO2 in the CCO-CYTOSOL. 2-aceto-2-hydroxybutanoate synthase (EC 2.2.1.6), encoded by (Swol_2145) or (Swol_2146).
- (S)-2-aceto-2-hydroxybutanoate + NADH + H+ -> (R)-2,3-dihydroxy-3-methylpentanoate + NAD+ in the CCO-CYTOSOL. RXN-16062-1-KETO-2-METHYLVALERATE/NAD//2-ACETO-2-HYDROXY-BUTYRATE/NADH/PROTON.68. (EC 1.1.1.383), encoded by Swol_2144.
- (R)-2,3-dihydroxy-3-methylpentanoate -> (S)-3-methyl-2-oxopentanoate + H2O in the CCO-CYTOSOL. (R)-2,3-Dihydroxy-3-methylpentanoate hydro-lyase (EC 4.2.1.9), encoded by Swol_2147.
- L-glutamate + (S)-3-methyl-2-oxopentanoate -> L-isoleucine + 2-oxoglutarate in the CCO-CYTOSOL. L-Isoleucine:2-oxoglutarate aminotransferase (EC 2.6.1.42), encoded by Swol_2148.

Genes: Swol_0376, Swol_0377, Swol_2141, Swol_2142, Swol_2140, Swol_2147, Swol_2143, Swol_2144, Swol_2145, Swol_2146, Swol_2148